One subsystem of 1196179.3 (emmamglass/PATHGENN), a genome-scale metabolic model of Listeria monocytogenes serotype 1/2a str. 99-6370: 17 reactions and 11 genes.
The model file names no subsystems; reactions are grouped by the subsystem or pathway that their identifiers have in BiGG, VMH, KEGG or MetaCyc, so a group may be only a fragment of its pathway.
The model names genes by KEGG entries, such as lmo:lmo1985. These are probably homologs, not this organism's own genes.

reaction | equation | compartment | EC | gene rule | PMID
(S)-2-acetolactate pyruvate-lyase (carboxylating) | 2 Pyruvate + H+ -> CO2 + (2S)-2-hydroxy-2-methyl-3-oxobutanoate | cytosol | 2.2.1.6, 4.1.3.18 | lmo:lmo1985 or lmn:LM5578_2208 or lmn:LM5578_2185 | -
(R)-2,3-Dihydroxy-3-methylbutanoate:NADP+ oxidoreductase (isomerizing) | NADPH + H+ + (2S)-2-hydroxy-2-methyl-3-oxobutanoate <-> NADP + (2R)-2,3-dihydroxy-3-methylbutanoate | cytosol | 1.1.1.86 | lmn:LM5578_2188 | -
(R)-2,3-Dihydroxy-3-methylbutanoate hydro-lyase | (2R)-2,3-dihydroxy-3-methylbutanoate -> 3-Methyl-2-oxobutanoate + H2O | cytosol | 4.2.1.9 | lmn:LM5578_2184 | -
Valine--Pyruvate Aminotransferase | L-Valine + Pyruvate <-> L-Alanine + 3-Methyl-2-oxobutanoate | cytosol | 2.6.1.66 | lrn:CMV25_06685 | -
2-Isopropylmalate Synthase | H2O + Acetyl-CoA + 3-Methyl-2-oxobutanoate -> CoA + H+ + 2-Isopropylmalate | cytosol | 2.3.3.13, 4.1.3.12 | cdy:F3K33_10860 or lmo:lmo1987 | -
Isopropylmalate Isomerase | 2-Isopropylmalate <-> H2O + 2-Isopropylmaleate | cytosol | 4.2.1.33 | lmo:lmo1990 or lmn:LM5578_2191 | -
Isopropylmalate Isomerase | 3-Isopropylmalate <-> 2-Isopropylmaleate + H2O | cytosol | 4.2.1.33 | lmo:lmo1990 or lmn:LM5578_2191 | -
(S)-2-Acetolactate methylmutase | (2S)-2-hydroxy-2-methyl-3-oxobutanoate <-> 2-Oxo-3-hydroxyisovalerate | cytosol | 1.1.1.86, 5.4.99.3 | lmn:LM5578_2188 | -
(R)-2,3-Dihydroxy-3-methylbutanoate:NADP+ oxidoreductase | NADP + 2,3-Dihydroxy-isovalerate <-> NADPH + H+ + 2-Oxo-3-hydroxyisovalerate | cytosol | 1.1.1.86 | lmn:LM5578_2188 | -
(R)-2-Methylmalate Hydro-Lyase | D-Citramalate <-> H2O + Citraconate | cytosol | 4.2.1.35 | lmo:lmo1990 or lmn:LM5578_2191 | -
2-methylmaleate hydratase | Citraconate + H2O <-> D-erythro-3-Methylmalate | cytosol | - | lmo:lmo1990 or lmn:LM5578_2191 | -
(2R,3S)-3-methylmalate:NAD+ oxidoreductase | NAD + D-erythro-3-Methylmalate -> NADH + CO2 + 2-Oxobutyrate | cytosol | 1.1.1.85 | lmo:lmo1988 | -
Acetolactate Synthase | Pyruvate + H+ + 2-Oxobutyrate <-> CO2 + 2-Aceto-2-hydroxybutanoate | cytosol | 2.2.1.6 | lmo:lmo1985 or lmn:LM5578_2208 or lmn:LM5578_2185 | -
(S)-2-Aceto-2-hydroxybutanoate:NADP+ oxidoreductase (isomerizing) | 2-Aceto-2-hydroxybutanoate <-> (R)-3-Hydroxy-3-methyl-2-oxopentanoate | cytosol | 1.1.1.86, 5.4.99.3 | lmn:LM5578_2188 | -
(R)-2,3-Dihydroxy-3-methylpentanoate:NADP+ oxidoreductase | NADP + 2,3-Dihydroxy-3-methylvalerate <-> NADPH + H+ + (R)-3-Hydroxy-3-methyl-2-oxopentanoate | cytosol | 1.1.1.86 | lmn:LM5578_2188 | -
Dihydroxy-Acid Dehydratase | 2,3-Dihydroxy-3-methylvalerate -> 3MOP + H2O | cytosol | 4.2.1.9 | lmn:LM5578_2184 | -
(2R,3S)-3-isopropylmalate:NAD+ oxidoreductase | NAD + 3-Isopropylmalate <-> 2-isopropyl-3-oxosuccinate + NADH + H+ | cytosol | 1.1.1.85 | lmo:lmo1988 | -

Subsystem: Valine, leucine and isoleucine biosynthesis